NP_bin_45_pep (JianfengLiu1/Biohydrogen_GEMs_iMeta): genome-scale metabolic model of an organism or community that the file does not name
File NP_bin_45_pep.xml in the GitHub repository JianfengLiu1/Biohydrogen_GEMs_iMeta.

The model has 1083 reactions, 789 metabolites and 449 genes. Metabolites by compartment: cytosol 594, extracellular space 132, periplasm 63.
The model file names no subsystems; reactions are grouped by the subsystem or pathway that their identifiers have in BiGG, VMH, KEGG or MetaCyc, so a group may be only a fragment of its pathway.

Subsystems (reactions, genes):
- Exchange and demand reactions: 133, 0
- Nucleotide Salvage Pathway: 75, 35
- Transport: 67, 47
- Cofactor and Prosthetic Group Biosynthesis: 62, 46
- PHAs Metabolism: 58, 3
- Alternate Carbon Metabolism: 44, 28
- Cell Envelope Biosynthesis: 39, 18
- Membrane Lipid Metabolism: 35, 2
- Transport, Inner Membrane: 32, 28
- Arginine and proline metabolism: 25, 21
- Transport, Outer Membrane Porin: 25, 1
- Fatty Acid Metabolism: 23, 6
- Purine and Pyrimidine Biosynthesis: 22, 22
- Inorganic Ion Transport and Metabolism: 21, 16
- Oxidative Phosphorylation: 20, 34
- Tyrosine, Tryptophan, and Phenylalanine Metabolism: 19, 15
- Valine, leucine, and isoleucine metabolism: 16, 12
- Glycolysis / Gluconeogenesis: 16, 21
- Transport, extracellular: 15, 10
- Murein Recycling: 15, 2
- Threonine and Lysine Metabolism: 15, 15
- Methionine Metabolism: 14, 10
- Citric Acid Cycle: 13, 15
- Reactions with no subsystem: 11, 4
- Pyruvate metabolism: 11, 11
- Glycine and Serine Metabolism: 11, 8
- Transport, Outer Membrane: 11, 0
- ATP-driven transport: 10, 3
- Folate Metabolism: 10, 7
- Histidine metabolism: 9, 10
- Pentose phosphate pathway: 9, 10
- Polyprenyl Metabolism: 8, 3
- Starch and sucrose metabolism: 7, 5
- Fatty acid activation: 7, 2
- Cofactor biosynthesis: Thiamine (B1): 7, 0
- Amino Acid Metabolism: 6, 6
- Nucleotide Metabolism: 6, 2
- Glutamate metabolism: 6, 8
- Cysteine Metabolism: 5, 8
- Alanine and Aspartate Metabolism: 5, 6
- Carbohydrates and related molecules: 5, 4
- Glyoxylate and dicarboxylate metabolism: 5, 5
- Nitrogen metabolism: 5, 4
- Xylan Metabolism: 5, 3
- Redox Metabolism: 4, 9
- Methylglyoxal Metabolism: 4, 4
- Glyoxylate Metabolism: 3, 2
- TCA cycle: 3, 2
- Glycerolipid metabolism: 3, 4
- Alternate Carbon and Nitrogen source, Amines and Polyamines Metabolism: 3, 1
- Fatty Acid Degradation: 3, 4
- Oxidoreduction of electron transfer metabolites: 3, 3
- Iron uptake and metabolism: 3, 2
- Amino acids and related molecules: 3, 2
- Fatty acid synthesis: 3, 1
- Murein Biosynthesis: 3, 4
- Inositol phosphate metabolism: 3, 1
- NAD Metabolism: 3, 2
- Cofactor and Prosthetic Group Metabolism: 3, 3
- Transport, ABC system: 2, 0
- Pyrimidine metabolism: 2, 1
- Riboflavin metabolism: 2, 2
- Fructose and mannose metabolism: 2, 2
- Phosphate and sulfur: 2, 0
- Purine metabolism: 2, 1
- Lipid Metabolism: 2, 0
- Glucan Metabolism: 2, 1
- Photorespiration/Glyoxylate Degredation: 2, 1
- Amino acid metabolism: Valine, Leucine and Isoleucine biosynthesis: 2, 1
- Nicotinate and nicotinamide metabolism: 2, 1
- Biomass and maintenance functions: 2, 2
- Gluconeogenesis: 2, 3
- Cell Wall/Membrane/Envelope Metabolism: 2, 1
- 1 2 Propanediol Catabolism: 1, 0
- Urea cycle and metabolism of amino groups: 1, 0
- Propanoate metabolism: 1, 1
- Alternate Carbon, Butanediol Metabolism: 1, 1
- Nucleotides and nucleic acids: 1, 0
- Amino acid metabolism: Cysteine and Methionine metabolism: 1, 0
- Ubiquinone Biosynthesis: 1, 1
- Phenylalanine, tyrosine and tryptophan biosynthesis: 1, 0
- beta-Alanine metabolism: 1, 0
- Cellulose Metabolism: 1, 1
- Secondary transporters: 1, 0
- Aromatic Compounds Degradation, Phenylacetyl CoA Catabolom: 1, 0
- One carbon pool by folate: 1, 0
- Folate biosynthesis: 1, 0
- Energy Metabolism: 1, 1
- Membrane bioenergetics: 1, 0
- Respiratory chain: 1, 0
- Cholesterol metabolism: 1, 1
- Glycerophospholipid metabolism: 1, 1
- Galactose metabolism: 1, 1
- Alternate Carbon, Ascorbate and Aldarate Metabolism: 1, 0
- Glutathione metabolism: 1, 1
- Hydrogen production: 1, 1
- Butanoate metabolism: 1, 2
- Central Metabolism: 1, 1
- Lipids: 1, 1
- Fatty acid elongation: 1, 1
- Laminarine Metabolism: 1, 1
- Cysteine and methionine metabolism: 1, 0
- Inositol Metabolism: 1, 0
- Other: 1, 0
- Glycine, serine and threonine metabolism: 1, 1
- Valine, leucine and isoleucine degradation: 1, 2
- Transport, solvent extrusion: 1, 1
- Glyoxylate Biosynthesis: 1, 0
- Pantothenate and CoA biosynthesis: 1, 0
- Anaplerotic Reactions: 1, 1
- CoA Biosynthesis: 1, 1
- Translation: 1, 0
- Transport of unknown mechanism: 1, 0
- Thiamine metabolism: 1, 1
- Tryptophan metabolism: 1, 1
- Peptidoglycan Metabolism: 1, 1
- Sulfur metabolism: 1, 0
- Nucleotides: 1, 0

Biomass reaction Biomass reaction: 0.000223 10-Formyltetrahydrofolate + 0.513689 L-Alanine + 0.000223 S-Adenosyl-L-methionine + 0.295792 L-Arginine + 0.241055 L-Asparagine + 0.241055 L-Aspartate + 54.1248 ATP + 0.005205 Calcium + 0.005205 Chloride + 0.000576 Coenzyme A + 0.0001 Co2+ + 0.133508 CTP + 0.000709 Copper + 0.09158 L-Cysteine + 0.026166 DATP + 0.027017 DCTP + 0.027017 DGTP + 0.026166 DTTP + 0.000223 Flavin adenine dinucleotide oxidized + 0.006715 Fe2+ + 0.007808 Iron (Fe3+) + 0.26316 L-Glutamine + 0.26316 L-Glutamate + 0.612638 Glycine + 0.215096 GTP + 48.6015 H2O + 0.094738 L-Histidine + 0.290529 L-Isoleucine + 0.195193 Potassium + 0.450531 L-Leucine + 0.343161 L-Lysine + 0.153686 L-Methionine + 0.008675 Magnesium + 0.000223 5,10-Methylenetetrahydrofolate + 0.000691 Manganese + 0.0001 Menaquinol 8 + 0.001831 Nicotinamide adenine dinucleotide + 0.000447 Nicotinamide adenine dinucleotide phosphate + 0.185265 L-Phenylalanine + 0.221055 L-Proline + 0.000223 Pyridoxal 5'-phosphate + 0.000223 Riboflavin C17H20N4O6 + 0.215792 L-Serine + 0.004338 Sulfate + 0.000223 5,6,7,8-Tetrahydrofolate + 0.000223 Thiamine diphosphate + 0.253687 L-Threonine + 0.056843 L-Tryptophan + 0.137896 L-Tyrosine + 0.1 Undecaprenyl-diphospho-N-acetylmuramoyl-(N-acetylglucosamine)-L-ala-D-glu-meso-2,6-diaminopimeloyl-D-ala-D-ala + 0.144104 UTP + 0.423162 L-Valine + 0.000341 Zinc => 53.95 ADP + 53.95 H+ + 53.9457 Phosphate + 0.773903 Diphosphate